Valine, leucine, and isoleucine metabolism in Homo sapiens (part 3 of 4)
Subsystem of Male whole body metabolic reconstruction, Harvetta. (Digital-Metabolic-Twin-Centre/gpuGEM), a genome-scale metabolic model of Homo sapiens. It holds 634 reactions and 42 genes.

- 2-Methylbutyryl-CoA + FAD => Tiglyl-CoA + FADH in the mitochondrion. "Acyl Coenzyme A Dehydrogenase (2-Methylbutanoyl Coenzyme A), Mitochondrial" (EC 1.3.99.3), encoded by ACADSB or ACADM.
- H2O + Tiglyl-CoA <=> 2-Methyl-3-hydroxybutyryl-CoA in the mitochondrion. "2-Methylprop-2-Enoyl Coenzyme A (2-Methylbut-2-Enoyl Coenzyme A), Mitochondrial" (EC 4.2.1.17), encoded by ECHS1 or (HADHA and HADHB).
- NAD + 2-Methyl-3-hydroxybutyryl-CoA <=> Hydrogen Ion + NADH + 2-Methylacetoacetyl-CoA in the mitochondrion. "3-Hydroxyacyl Coenzyme A Dehydrogenase (2-Methylacetoacetyl Coenzyme A), Mitochondrial" (EC 1.1.1.178, 1.1.1.35), encoded by HSD17B10 or EHHADH or HADH.
- CoA + 2-Methylacetoacetyl-CoA <=> Acetyl-CoA + Propionyl-CoA in the mitochondrion. "Acetyl Coenzyme A C-Acetyltransferase, Mitochondrial" (EC 2.3.1.16, 2.3.1.9), encoded by ACAT1 or HADHB or ACAA2.
- Acetyl-CoA + L-Leucine => Hydrogen Ion + CoA + N-Acetylleucine in the mitochondrion. Acetylation of Leucine, no gene assigned.
- NAD + (S)-3-Hydroxyisobutyric acid <=> Hydrogen Ion + NADH + 2-Methyl-3-oxopropanoic acid in the mitochondrion. "3-Hydroxyisobutyrate Dehydrogenase, Mitochondrial" (EC 1.1.1.31), encoded by HIBADH.
- NAD + CoA + 2-Methyl-3-oxopropanoic acid => NADH + CO2 + Propionyl-CoA in the mitochondrion. Methylmalonate-Semialdehyde Dehydrogenase (EC 1.2.1.27), encoded by ALDH6A1.
- NAD + CoA + 2-Methyl-3-oxopropanoic acid => Hydrogen Ion + NADH + R-Methylmalonyl-CoA in the mitochondrion. "Malonate-Semialdehyde Dehydrogenase (Acetylating), Mitochondrial" (EC 1.2.1.18), no gene assigned.
- H2O + Methylmalonyl-CoA <=> Hydrogen Ion + CoA + Methylmalonic acid in the mitochondrion. (S)-Methylmalonyl Coenzyme A Hydrolase (EC 3.1.2.17), no gene assigned.
- H2O + NAD + 2-Methyl-3-oxopropanoic acid <=> 2 Hydrogen Ion + NADH + Methylmalonic acid in the mitochondrion. "(S)-Methylmalonate Semialdehyde:NAD+ Oxidoreductase Valine, Leucine And Isoleucine Degradation" (EC 1.2.1.3), encoded by ALDH3A2 or ALDH2 or ALDH1B1 or ALDH9A1 or ALDH7A1.
- R-Methylmalonyl-CoA <=> Methylmalonyl-CoA in the mitochondrion. Methylmalonyl Coenzyme A Epimerase/Racemase (EC 5.1.99.1), encoded by MCEE.
- R-Methylmalonyl-CoA <=> Succinyl-CoA in the mitochondrion. Methylmalonyl Coenzyme A Mutase (EC 5.4.99.2), encoded by MMUT.
- Acetoacetic acid + Succinyl-CoA => Acetoacetyl-CoA + Succinic acid in the mitochondrion. 3-Oxoacid Coa-Transferase (EC 2.8.3.5), encoded by OXCT1 or OXCT2.
- H2O + 2-Methyl-3-hydroxybutyryl-CoA => Hydrogen Ion + CoA + 2-Methyl-3-Hydroxy-Butyrate in the mitochondrion. Formation of 2-Methyl-3-Hydroxy-Butyrate, no gene assigned.
- 2-Methylbutyryl-CoA + Ubiquinone-1 => Tiglyl-CoA + QH2 in the mitochondrion. "(S)-2-Methylbutanoyl Coenzyme A:Acceptor 2, 3-Oxidoreductase Valine, Leucine And Isoleucine Degradation", encoded by (ACADM and ACADSB) or (ACADSB and ACADS).
- Oxoglutaric acid + L-Leucine <=> L-Glutamic acid + Ketoleucine in the mitochondrion. "Leucine Transaminase, Mitochondrial" (EC 2.6.1.42, 2.6.1.6, 2.6.1.67), encoded by BCAT2.
- NAD + CoA + Ketoleucine => NADH + CO2 + Isovaleryl-CoA in the mitochondrion. 2-Oxoisovalerate Dehydrogenase (Acylating (EC 1.2.1.-, 1.2.1.25), encoded by (DBT) and (BCKDHB and BCKDHA) and (DLD) or (DBT) and (DLD) and (BCKDHB and BCKDHA).
- FAD + Isovaleryl-CoA => FADH + 3-Methylcrotonyl-CoA in the mitochondrion. "Acyl Coenzyme A Dehydrogenase (Isovaleryl Coenzyme A), Mitochondrial" (EC 1.3.8.4, 1.3.8.7, 1.3.99.10), encoded by IVD.
- ATP + Hydrogen carbonate + 3-Methylcrotonyl-CoA => Hydrogen Ion + ADP + Phosphate + 3-Methylglutaconyl-CoA in the mitochondrion. "Methylcrotonoyl Coenzyme A Carboxylase, Mitochondrial" (EC 6.4.1.4), encoded by MCCC1 and MCCC2.
- H2O + 3-Methylglutaconyl-CoA <=> 3-Hydroxy-3-methylglutaryl-CoA in the mitochondrion. "Methylglutaconyl Coenzyme A Hydratase (Reversible), Mitochondrial" (EC 4.2.1.18), encoded by AUH.
- Isovaleryl-CoA + Ubiquinone-1 => 3-Methylcrotonyl-CoA + QH2 in the mitochondrion. "3-Methylbutanoyl Coenzyme A: (Acceptor) 2, 3-Oxidoreductase Valine, Leucine And Isoleucine Degradation", encoded by ACADM or IVD.
- Oxoglutaric acid + L-Valine <=> L-Glutamic acid + alpha-Ketoisovaleric acid in the mitochondrion. "Valine Transaminase, Mitochondiral" (EC 2.6.1.42), encoded by BCAT2.
- NAD + CoA + alpha-Ketoisovaleric acid => NADH + CO2 + Isobutyryl-CoA in the mitochondrion. 2-Oxoisovalerate Dehydrogenase (Acylating (EC 1.2.1.25), encoded by (DBT) and (BCKDHB and BCKDHA) and (DLD) or (DBT) and (DLD) and (BCKDHB and BCKDHA).
- FAD + Isobutyryl-CoA => FADH + Methacrylyl-CoA in the mitochondrion. "Acyl Coenzyme A Dehydrogenase (Isobutyryl Coenzyme A), Mitochondrial" (EC 1.3.8.-, 1.3.99.3), encoded by ACADM or ACAD8.
- H2O + Methacrylyl-CoA <=> (S)-3-Hydroxyisobutyryl Coenzyme A in the mitochondrion. "3-Hydroxyacyl Coenzyme A Dehydratase (3-Hydroxyisobutyryl Coenzyme A), Mitochondrial" (EC 4.2.1.17), encoded by ECHS1 or (HADHA and HADHB).
- H2O + (S)-3-Hydroxyisobutyryl Coenzyme A => Hydrogen Ion + CoA + (S)-3-Hydroxyisobutyric acid in the mitochondrion. "3-Hydroxyisobutyryl Coenzyme A Hydrolase, Mitochondrial" (EC 3.1.2.4), no gene assigned.
- H2O + Methacrylyl-CoA => 3-Hydroxyisobutyryl Coenzyme A in the mitochondrion. "(S)-3-Hydroxyisobutyryl Coenzyme A Hydro-Lyase Valine, Leucine And Isoleucine Degradation", encoded by HADHA and EHHADH and ECHS1.
- Isobutyryl-CoA + Ubiquinone-1 => Methacrylyl-CoA + QH2 in the mitochondrion. "2-Methylpropanoyl Coenzyme A:Oxygen 2, 3-Oxidoreductase Valine, Leucine And Isoleucine Degradation", encoded by ACADS.
- CoA + S-(2-Methylpropionyl)-dihydrolipoamide-E => Isobutyryl-CoA + Dihydrolipoamide in the mitochondrion. "2-Methylpropanoyl Coenzyme A:Enzyme N6- (Dihydrolipoyl)Lysine S- (2-Methylpropanoyl)Transferase Valine, Leucine And Isoleucine Degradation" (EC 2.3.1.168), encoded by DBT.
- Oxoglutaric acid + L-Isoleucine <=> L-Glutamic acid + 3-Methyl-2-Oxovaleric Acid in the cytosol. Isoleucine Transaminase (EC 2.6.1.42), encoded by BCAT2.
- Oxoglutaric acid + L-Leucine <=> L-Glutamic acid + Ketoleucine in the cytosol. Leucine Transaminase (EC 2.6.1.42, 2.6.1.6, 2.6.1.67), encoded by BCAT2.
- Oxygen + Ketoleucine => Hydrogen Ion + CO2 + 3-Hydroxyisovaleric acid in the cytosol. RE1266C (EC 3.2.1.1), no gene assigned.
- Oxoglutaric acid + L-Valine <=> L-Glutamic acid + alpha-Ketoisovaleric acid in the cytosol. Valine Transaminase (EC 2.6.1.42, 2.6.1.6), encoded by BCAT2.
- H2O + 3-Hydroxyisovaleryl Coenzyme A => Hydrogen Ion + CoA + 3-Hydroxyisovaleric Acid in the mitochondrion. Formation of 3-Hydroxy-Isovalerate, no gene assigned.
- NAD + (S)-3-Hydroxyisobutyric acid <=> Hydrogen Ion + NADH + 2-Methyl-3-oxopropanoic acid in the mitochondrion. "3-Hydroxyisobutyrate Dehydrogenase, Mitochondrial" (EC 1.1.1.31), encoded by HIBADH.
- NAD + CoA + 2-Methyl-3-oxopropanoic acid => Hydrogen Ion + NADH + R-Methylmalonyl-CoA in the mitochondrion. "Malonate-Semialdehyde Dehydrogenase (Acetylating), Mitochondrial" (EC 1.2.1.18), no gene assigned.
- H2O + Methylmalonyl-CoA <=> Hydrogen Ion + CoA + Methylmalonic acid in the mitochondrion. (S)-Methylmalonyl Coenzyme A Hydrolase (EC 3.1.2.17), no gene assigned.
- H2O + NAD + 2-Methyl-3-oxopropanoic acid <=> 2 Hydrogen Ion + NADH + Methylmalonic acid in the mitochondrion. "(S)-Methylmalonate Semialdehyde:NAD+ Oxidoreductase Valine, Leucine And Isoleucine Degradation" (EC 1.2.1.3), encoded by ALDH3A2 or ALDH2 or ALDH1B1 or ALDH9A1 or ALDH7A1.
- NAD + 2-Methyl-3-hydroxybutyryl-CoA <=> Hydrogen Ion + NADH + 2-Methylacetoacetyl-CoA in the mitochondrion. "3-Hydroxyacyl Coenzyme A Dehydrogenase (2-Methylacetoacetyl Coenzyme A), Mitochondrial" (EC 1.1.1.178, 1.1.1.35), encoded by HSD17B10 or EHHADH or HADH.
- CoA + 2-Methylacetoacetyl-CoA <=> Acetyl-CoA + Propionyl-CoA in the mitochondrion. "Acetyl Coenzyme A C-Acetyltransferase, Mitochondrial" (EC 2.3.1.16, 2.3.1.9), encoded by ACAT1 or HADHB or ACAA2.
- R-Methylmalonyl-CoA <=> Methylmalonyl-CoA in the mitochondrion. Methylmalonyl Coenzyme A Epimerase/Racemase (EC 5.1.99.1), encoded by MCEE.
- R-Methylmalonyl-CoA <=> Succinyl-CoA in the mitochondrion. Methylmalonyl Coenzyme A Mutase (EC 5.4.99.2), encoded by MMUT.
- Acetoacetic acid + Succinyl-CoA => Acetoacetyl-CoA + Succinic acid in the mitochondrion. 3-Oxoacid Coa-Transferase (EC 2.8.3.5), encoded by OXCT1 or OXCT2.
- NAD + CoA + Ketoleucine => NADH + CO2 + Isovaleryl-CoA in the mitochondrion. 2-Oxoisovalerate Dehydrogenase (Acylating (EC 1.2.1.-, 1.2.1.25), encoded by (DBT) and (BCKDHB and BCKDHA) and (DLD) or (DBT) and (DLD) and (BCKDHB and BCKDHA).
- FAD + Isovaleryl-CoA => FADH + 3-Methylcrotonyl-CoA in the mitochondrion. "Acyl Coenzyme A Dehydrogenase (Isovaleryl Coenzyme A), Mitochondrial" (EC 1.3.8.4, 1.3.8.7, 1.3.99.10), encoded by IVD.
- ATP + Hydrogen carbonate + 3-Methylcrotonyl-CoA => Hydrogen Ion + ADP + Phosphate + 3-Methylglutaconyl-CoA in the mitochondrion. "Methylcrotonoyl Coenzyme A Carboxylase, Mitochondrial" (EC 6.4.1.4), encoded by MCCC1 and MCCC2.
- H2O + 3-Methylglutaconyl-CoA <=> 3-Hydroxy-3-methylglutaryl-CoA in the mitochondrion. "Methylglutaconyl Coenzyme A Hydratase (Reversible), Mitochondrial" (EC 4.2.1.18), encoded by AUH.
- NAD + CoA + 3-Methyl-2-Oxovaleric Acid => NADH + CO2 + 2-Methylbutyryl-CoA in the mitochondrion. 2-Oxoisovalerate Dehydrogenase (Acylating (EC 1.2.1.-, 1.2.1.25), encoded by (DBT) and (BCKDHB and BCKDHA) and (DLD) or (DBT) and (DLD) and (BCKDHB and BCKDHA).
- 2-Methylbutyryl-CoA + FAD => FADH + Tiglyl-CoA in the mitochondrion. "Acyl Coenzyme A Dehydrogenase (2-Methylbutanoyl Coenzyme A), Mitochondrial" (EC 1.3.99.3), encoded by ACADSB or ACADM.
- H2O + Tiglyl-CoA <=> 2-Methyl-3-hydroxybutyryl-CoA in the mitochondrion. "2-Methylprop-2-Enoyl Coenzyme A (2-Methylbut-2-Enoyl Coenzyme A), Mitochondrial" (EC 4.2.1.17), encoded by ECHS1 or (HADHA and HADHB).
- Oxoglutaric acid + L-Isoleucine <=> L-Glutamic acid + 3-Methyl-2-Oxovaleric Acid in the cytosol. Isoleucine Transaminase (EC 2.6.1.42), encoded by BCAT2.
- Oxoglutaric acid + L-Leucine <=> L-Glutamic acid + Ketoleucine in the cytosol. Leucine Transaminase (EC 2.6.1.42, 2.6.1.6, 2.6.1.67), encoded by BCAT2.
- Oxoglutaric acid + L-Valine <=> L-Glutamic acid + alpha-Ketoisovaleric acid in the cytosol. Valine Transaminase (EC 2.6.1.42, 2.6.1.6), encoded by BCAT2.
- Hydrogen Ion + NADH + alpha-Ketoisovaleric acid <=> NAD + 2-Hydroxy-Isovalerate in the cytosol. Formation of 2-Hydroxy-Isovalerate, encoded by (LDHB and LDHA) or LDHAL6A or LDHC or LDHA or LDHC or UEVLD or LDHB or LDHAL6B.
- NAD + (S)-3-Hydroxyisobutyric acid <=> Hydrogen Ion + NADH + 2-Methyl-3-oxopropanoic acid in the mitochondrion. "3-Hydroxyisobutyrate Dehydrogenase, Mitochondrial" (EC 1.1.1.31), encoded by HIBADH.
- NAD + CoA + 2-Methyl-3-oxopropanoic acid => Hydrogen Ion + NADH + R-Methylmalonyl-CoA in the mitochondrion. "Malonate-Semialdehyde Dehydrogenase (Acetylating), Mitochondrial" (EC 1.2.1.18), no gene assigned.
- H2O + Methylmalonyl-CoA <=> Hydrogen Ion + CoA + Methylmalonic acid in the mitochondrion. (S)-Methylmalonyl Coenzyme A Hydrolase (EC 3.1.2.17), no gene assigned.
- H2O + NAD + 2-Methyl-3-oxopropanoic acid <=> 2 Hydrogen Ion + NADH + Methylmalonic acid in the mitochondrion. "(S)-Methylmalonate Semialdehyde:NAD+ Oxidoreductase Valine, Leucine And Isoleucine Degradation" (EC 1.2.1.3), encoded by ALDH3A2 or ALDH2 or ALDH1B1 or ALDH9A1 or ALDH7A1.
- R-Methylmalonyl-CoA <=> Methylmalonyl-CoA in the mitochondrion. Methylmalonyl Coenzyme A Epimerase/Racemase (EC 5.1.99.1), encoded by MCEE.
- R-Methylmalonyl-CoA <=> Succinyl-CoA in the mitochondrion. Methylmalonyl Coenzyme A Mutase (EC 5.4.99.2), encoded by MMUT.
- Acetoacetic acid + Succinyl-CoA => Acetoacetyl-CoA + Succinic acid in the mitochondrion. 3-Oxoacid Coa-Transferase (EC 2.8.3.5), encoded by OXCT1 or OXCT2.
- NAD + CoA + Ketoleucine => NADH + CO2 + Isovaleryl-CoA in the mitochondrion. 2-Oxoisovalerate Dehydrogenase (Acylating (EC 1.2.1.-, 1.2.1.25), encoded by (DBT) and (BCKDHB and BCKDHA) and (DLD) or (DBT) and (DLD) and (BCKDHB and BCKDHA).
- Isovaleryl-CoA + Ubiquinone-1 => 3-Methylcrotonyl-CoA + QH2 in the mitochondrion. "3-Methylbutanoyl Coenzyme A: (Acceptor) 2, 3-Oxidoreductase Valine, Leucine And Isoleucine Degradation", encoded by ACADM or IVD.
- ATP + Hydrogen carbonate + 3-Methylcrotonyl-CoA => Hydrogen Ion + ADP + Phosphate + 3-Methylglutaconyl-CoA in the mitochondrion. "Methylcrotonoyl Coenzyme A Carboxylase, Mitochondrial" (EC 6.4.1.4), encoded by MCCC1 and MCCC2.
- H2O + 3-Methylglutaconyl-CoA <=> 3-Hydroxy-3-methylglutaryl-CoA in the mitochondrion. "Methylglutaconyl Coenzyme A Hydratase (Reversible), Mitochondrial" (EC 4.2.1.18), encoded by AUH.
- Oxoglutaric acid + L-Valine <=> L-Glutamic acid + alpha-Ketoisovaleric acid in the mitochondrion. "Valine Transaminase, Mitochondiral" (EC 2.6.1.42), encoded by BCAT2.
- NAD + CoA + alpha-Ketoisovaleric acid => NADH + CO2 + Isobutyryl-CoA in the mitochondrion. 2-Oxoisovalerate Dehydrogenase (Acylating (EC 1.2.1.25), encoded by (DBT) and (BCKDHB and BCKDHA) and (DLD) or (DBT) and (DLD) and (BCKDHB and BCKDHA).
- Isobutyryl-CoA + Ubiquinone-1 => Methacrylyl-CoA + QH2 in the mitochondrion. "2-Methylpropanoyl Coenzyme A:Oxygen 2, 3-Oxidoreductase Valine, Leucine And Isoleucine Degradation", encoded by ACADS.
- H2O + Methacrylyl-CoA => 3-Hydroxyisobutyryl Coenzyme A in the mitochondrion. "(S)-3-Hydroxyisobutyryl Coenzyme A Hydro-Lyase Valine, Leucine And Isoleucine Degradation", encoded by HADHA and EHHADH and ECHS1.
- Oxoglutaric acid + L-Leucine <=> L-Glutamic acid + Ketoleucine in the cytosol. Leucine Transaminase (EC 2.6.1.42, 2.6.1.6, 2.6.1.67), encoded by BCAT2.
- NAD + (S)-3-Hydroxyisobutyric acid <=> Hydrogen Ion + NADH + 2-Methyl-3-oxopropanoic acid in the mitochondrion. "3-Hydroxyisobutyrate Dehydrogenase, Mitochondrial" (EC 1.1.1.31), encoded by HIBADH.
- NAD + CoA + 2-Methyl-3-oxopropanoic acid => Hydrogen Ion + NADH + R-Methylmalonyl-CoA in the mitochondrion. "Malonate-Semialdehyde Dehydrogenase (Acetylating), Mitochondrial" (EC 1.2.1.18), no gene assigned.
- NAD + 2-Methyl-3-hydroxybutyryl-CoA <=> Hydrogen Ion + NADH + 2-Methylacetoacetyl-CoA in the mitochondrion. "3-Hydroxyacyl Coenzyme A Dehydrogenase (2-Methylacetoacetyl Coenzyme A), Mitochondrial" (EC 1.1.1.178, 1.1.1.35), encoded by HSD17B10 or EHHADH or HADH.
- CoA + 2-Methylacetoacetyl-CoA <=> Acetyl-CoA + Propionyl-CoA in the mitochondrion. "Acetyl Coenzyme A C-Acetyltransferase, Mitochondrial" (EC 2.3.1.16, 2.3.1.9), encoded by ACAT1 or HADHB or ACAA2.
- H2O + Methylmalonyl-CoA <=> Hydrogen Ion + CoA + Methylmalonic acid in the mitochondrion. (S)-Methylmalonyl Coenzyme A Hydrolase (EC 3.1.2.17), no gene assigned.
- H2O + NAD + 2-Methyl-3-oxopropanoic acid <=> 2 Hydrogen Ion + NADH + Methylmalonic acid in the mitochondrion. "(S)-Methylmalonate Semialdehyde:NAD+ Oxidoreductase Valine, Leucine And Isoleucine Degradation" (EC 1.2.1.3), encoded by ALDH3A2 or ALDH2 or ALDH1B1 or ALDH9A1 or ALDH7A1.
- R-Methylmalonyl-CoA <=> Methylmalonyl-CoA in the mitochondrion. Methylmalonyl Coenzyme A Epimerase/Racemase (EC 5.1.99.1), encoded by MCEE.
- R-Methylmalonyl-CoA <=> Succinyl-CoA in the mitochondrion. Methylmalonyl Coenzyme A Mutase (EC 5.4.99.2), encoded by MMUT.
- Acetoacetic acid + Succinyl-CoA => Acetoacetyl-CoA + Succinic acid in the mitochondrion. 3-Oxoacid Coa-Transferase (EC 2.8.3.5), encoded by OXCT1 or OXCT2.
- NAD + CoA + Ketoleucine => NADH + CO2 + Isovaleryl-CoA in the mitochondrion. 2-Oxoisovalerate Dehydrogenase (Acylating (EC 1.2.1.-, 1.2.1.25), encoded by (DBT) and (BCKDHB and BCKDHA) and (DLD) or (DBT) and (DLD) and (BCKDHB and BCKDHA).
- Isovaleryl-CoA + Ubiquinone-1 => 3-Methylcrotonyl-CoA + QH2 in the mitochondrion. "3-Methylbutanoyl Coenzyme A: (Acceptor) 2, 3-Oxidoreductase Valine, Leucine And Isoleucine Degradation", encoded by ACADM or IVD.
- ATP + Hydrogen carbonate + 3-Methylcrotonyl-CoA => Hydrogen Ion + ADP + Phosphate + 3-Methylglutaconyl-CoA in the mitochondrion. "Methylcrotonoyl Coenzyme A Carboxylase, Mitochondrial" (EC 6.4.1.4), encoded by MCCC1 and MCCC2.
- H2O + 3-Methylglutaconyl-CoA <=> 3-Hydroxy-3-methylglutaryl-CoA in the mitochondrion. "Methylglutaconyl Coenzyme A Hydratase (Reversible), Mitochondrial" (EC 4.2.1.18), encoded by AUH.
- NAD + CoA + 3-Methyl-2-Oxovaleric Acid => NADH + CO2 + 2-Methylbutyryl-CoA in the mitochondrion. 2-Oxoisovalerate Dehydrogenase (Acylating (EC 1.2.1.-, 1.2.1.25), encoded by (DBT) and (BCKDHB and BCKDHA) and (DLD) or (DBT) and (DLD) and (BCKDHB and BCKDHA).
- 2-Methylbutyryl-CoA + Ubiquinone-1 => Tiglyl-CoA + QH2 in the mitochondrion. "(S)-2-Methylbutanoyl Coenzyme A:Acceptor 2, 3-Oxidoreductase Valine, Leucine And Isoleucine Degradation", encoded by (ACADM and ACADSB) or (ACADSB and ACADS).
- H2O + Tiglyl-CoA <=> 2-Methyl-3-hydroxybutyryl-CoA in the mitochondrion. "2-Methylprop-2-Enoyl Coenzyme A (2-Methylbut-2-Enoyl Coenzyme A), Mitochondrial" (EC 4.2.1.17), encoded by ECHS1 or (HADHA and HADHB).
- H2O + 2-Methyl-3-hydroxybutyryl-CoA => Hydrogen Ion + CoA + 2-Methyl-3-Hydroxy-Butyrate in the mitochondrion. Formation of 2-Methyl-3-Hydroxy-Butyrate, no gene assigned.
- Oxoglutaric acid + L-Valine <=> L-Glutamic acid + alpha-Ketoisovaleric acid in the mitochondrion. "Valine Transaminase, Mitochondiral" (EC 2.6.1.42), encoded by BCAT2.
- NAD + CoA + alpha-Ketoisovaleric acid => NADH + CO2 + Isobutyryl-CoA in the mitochondrion. 2-Oxoisovalerate Dehydrogenase (Acylating (EC 1.2.1.25), encoded by (DBT) and (BCKDHB and BCKDHA) and (DLD) or (DBT) and (DLD) and (BCKDHB and BCKDHA).
- FAD + Isobutyryl-CoA => FADH + Methacrylyl-CoA in the mitochondrion. "Acyl Coenzyme A Dehydrogenase (Isobutyryl Coenzyme A), Mitochondrial" (EC 1.3.8.-, 1.3.99.3), encoded by ACADM or ACAD8.
- H2O + Methacrylyl-CoA => 3-Hydroxyisobutyryl Coenzyme A in the mitochondrion. "(S)-3-Hydroxyisobutyryl Coenzyme A Hydro-Lyase Valine, Leucine And Isoleucine Degradation", encoded by HADHA and EHHADH and ECHS1.
- Oxoglutaric acid + L-Isoleucine <=> L-Glutamic acid + 3-Methyl-2-Oxovaleric Acid in the cytosol. Isoleucine Transaminase (EC 2.6.1.42), encoded by BCAT2.
- Oxoglutaric acid + L-Leucine <=> L-Glutamic acid + Ketoleucine in the cytosol. Leucine Transaminase (EC 2.6.1.42, 2.6.1.6, 2.6.1.67), encoded by BCAT2.
- Oxoglutaric acid + L-Valine <=> L-Glutamic acid + alpha-Ketoisovaleric acid in the cytosol. Valine Transaminase (EC 2.6.1.42, 2.6.1.6), encoded by BCAT2.
- NAD + (S)-3-Hydroxyisobutyric acid <=> Hydrogen Ion + NADH + 2-Methyl-3-oxopropanoic acid in the mitochondrion. "3-Hydroxyisobutyrate Dehydrogenase, Mitochondrial" (EC 1.1.1.31), encoded by HIBADH.
- 2-Methyl-3-oxopropanoic acid + L-Glutamic acid <=> Oxoglutaric acid + (S)-b-aminoisobutyric acid in the mitochondrion. "L-3-Aminoisobutyrate Transaminase, Mitochondrial", encoded by ABAT or ABAT.
- Oxoglutaric acid + L-Leucine <=> L-Glutamic acid + Ketoleucine in the mitochondrion. "Leucine Transaminase, Mitochondrial" (EC 2.6.1.42, 2.6.1.6, 2.6.1.67), encoded by BCAT2.
- NAD + CoA + Ketoleucine => NADH + CO2 + Isovaleryl-CoA in the mitochondrion. 2-Oxoisovalerate Dehydrogenase (Acylating (EC 1.2.1.-, 1.2.1.25), encoded by (DBT) and (BCKDHB and BCKDHA) and (DLD) or (DBT) and (DLD) and (BCKDHB and BCKDHA).
- Isovaleryl-CoA + Ubiquinone-1 => 3-Methylcrotonyl-CoA + QH2 in the mitochondrion. "3-Methylbutanoyl Coenzyme A: (Acceptor) 2, 3-Oxidoreductase Valine, Leucine And Isoleucine Degradation", encoded by ACADM or IVD.
- ATP + Hydrogen carbonate + 3-Methylcrotonyl-CoA => Hydrogen Ion + ADP + Phosphate + 3-Methylglutaconyl-CoA in the mitochondrion. "Methylcrotonoyl Coenzyme A Carboxylase, Mitochondrial" (EC 6.4.1.4), encoded by MCCC1 and MCCC2.
- H2O + 3-Methylglutaconyl-CoA <=> 3-Hydroxy-3-methylglutaryl-CoA in the mitochondrion. "Methylglutaconyl Coenzyme A Hydratase (Reversible), Mitochondrial" (EC 4.2.1.18), encoded by AUH.
- H2O + Methylmalonyl-CoA <=> Hydrogen Ion + CoA + Methylmalonic acid in the mitochondrion. (S)-Methylmalonyl Coenzyme A Hydrolase (EC 3.1.2.17), no gene assigned.
- Hydrogen Ion + Methylmalonyl-CoA => CO2 + Propionyl-CoA in the mitochondrion. "Methylmalonyl Coenzyme A Decarboxylase, Mitochondrial" (EC 4.1.1.41, 4.1.1.9), encoded by MLYCD.
- NAD + CoA + 2-Methyl-3-oxopropanoic acid => Hydrogen Ion + NADH + R-Methylmalonyl-CoA in the mitochondrion. "Malonate-Semialdehyde Dehydrogenase (Acetylating), Mitochondrial" (EC 1.2.1.18), no gene assigned.
- R-Methylmalonyl-CoA <=> Methylmalonyl-CoA in the mitochondrion. Methylmalonyl Coenzyme A Epimerase/Racemase (EC 5.1.99.1), encoded by MCEE.
- R-Methylmalonyl-CoA <=> Succinyl-CoA in the mitochondrion. Methylmalonyl Coenzyme A Mutase (EC 5.4.99.2), encoded by MMUT.
- Acetoacetic acid + Succinyl-CoA => Acetoacetyl-CoA + Succinic acid in the mitochondrion. 3-Oxoacid Coa-Transferase (EC 2.8.3.5), encoded by OXCT1 or OXCT2.
- NAD + CoA + alpha-Ketoisovaleric acid => NADH + CO2 + Isobutyryl-CoA in the mitochondrion. 2-Oxoisovalerate Dehydrogenase (Acylating (EC 1.2.1.25), encoded by (DBT) and (BCKDHB and BCKDHA) and (DLD) or (DBT) and (DLD) and (BCKDHB and BCKDHA).
- FAD + Isobutyryl-CoA => FADH + Methacrylyl-CoA in the mitochondrion. "Acyl Coenzyme A Dehydrogenase (Isobutyryl Coenzyme A), Mitochondrial" (EC 1.3.8.-, 1.3.99.3), encoded by ACADM or ACAD8.
- H2O + Methacrylyl-CoA => 3-Hydroxyisobutyryl Coenzyme A in the mitochondrion. "(S)-3-Hydroxyisobutyryl Coenzyme A Hydro-Lyase Valine, Leucine And Isoleucine Degradation", encoded by HADHA and EHHADH and ECHS1.
- Oxoglutaric acid + L-Valine <=> L-Glutamic acid + alpha-Ketoisovaleric acid in the cytosol. Valine Transaminase (EC 2.6.1.42, 2.6.1.6), encoded by BCAT2.
- NAD + (S)-3-Hydroxyisobutyric acid <=> Hydrogen Ion + NADH + 2-Methyl-3-oxopropanoic acid in the mitochondrion. "3-Hydroxyisobutyrate Dehydrogenase, Mitochondrial" (EC 1.1.1.31), encoded by HIBADH.
- NAD + CoA + 2-Methyl-3-oxopropanoic acid => Hydrogen Ion + NADH + R-Methylmalonyl-CoA in the mitochondrion. "Malonate-Semialdehyde Dehydrogenase (Acetylating), Mitochondrial" (EC 1.2.1.18), no gene assigned.
- NAD + 2-Methyl-3-hydroxybutyryl-CoA <=> Hydrogen Ion + NADH + 2-Methylacetoacetyl-CoA in the mitochondrion. "3-Hydroxyacyl Coenzyme A Dehydrogenase (2-Methylacetoacetyl Coenzyme A), Mitochondrial" (EC 1.1.1.178, 1.1.1.35), encoded by HSD17B10 or EHHADH or HADH.
- CoA + 2-Methylacetoacetyl-CoA <=> Acetyl-CoA + Propionyl-CoA in the mitochondrion. "Acetyl Coenzyme A C-Acetyltransferase, Mitochondrial" (EC 2.3.1.16, 2.3.1.9), encoded by ACAT1 or HADHB or ACAA2.
- H2O + Methylmalonyl-CoA <=> Hydrogen Ion + CoA + Methylmalonic acid in the mitochondrion. (S)-Methylmalonyl Coenzyme A Hydrolase (EC 3.1.2.17), no gene assigned.
- H2O + NAD + 2-Methyl-3-oxopropanoic acid <=> 2 Hydrogen Ion + NADH + Methylmalonic acid in the mitochondrion. "(S)-Methylmalonate Semialdehyde:NAD+ Oxidoreductase Valine, Leucine And Isoleucine Degradation" (EC 1.2.1.3), encoded by ALDH3A2 or ALDH2 or ALDH1B1 or ALDH9A1 or ALDH7A1.
- R-Methylmalonyl-CoA <=> Methylmalonyl-CoA in the mitochondrion. Methylmalonyl Coenzyme A Epimerase/Racemase (EC 5.1.99.1), encoded by MCEE.
- R-Methylmalonyl-CoA <=> Succinyl-CoA in the mitochondrion. Methylmalonyl Coenzyme A Mutase (EC 5.4.99.2), encoded by MMUT.
- Acetoacetic acid + Succinyl-CoA => Acetoacetyl-CoA + Succinic acid in the mitochondrion. 3-Oxoacid Coa-Transferase (EC 2.8.3.5), encoded by OXCT1 or OXCT2.
- Oxoglutaric acid + L-Isoleucine <=> L-Glutamic acid + 3-Methyl-2-Oxovaleric Acid in the mitochondrion. "Isoleucine Transaminase, Mitochondrial" (EC 2.6.1.42), encoded by BCAT2.
- NAD + CoA + 3-Methyl-2-Oxovaleric Acid => NADH + CO2 + 2-Methylbutyryl-CoA in the mitochondrion. 2-Oxoisovalerate Dehydrogenase (Acylating (EC 1.2.1.-, 1.2.1.25), encoded by (DBT) and (BCKDHB and BCKDHA) and (DLD) or (DBT) and (DLD) and (BCKDHB and BCKDHA).
- 2-Methylbutyryl-CoA + FAD => Tiglyl-CoA + FADH in the mitochondrion. "Acyl Coenzyme A Dehydrogenase (2-Methylbutanoyl Coenzyme A), Mitochondrial" (EC 1.3.99.3), encoded by ACADSB or ACADM.
- H2O + Tiglyl-CoA <=> 2-Methyl-3-hydroxybutyryl-CoA in the mitochondrion. "2-Methylprop-2-Enoyl Coenzyme A (2-Methylbut-2-Enoyl Coenzyme A), Mitochondrial" (EC 4.2.1.17), encoded by ECHS1 or (HADHA and HADHB).
- 2-Methylbutyryl-CoA + Ubiquinone-1 => Tiglyl-CoA + QH2 in the mitochondrion. "(S)-2-Methylbutanoyl Coenzyme A:Acceptor 2, 3-Oxidoreductase Valine, Leucine And Isoleucine Degradation", encoded by (ACADM and ACADSB) or (ACADSB and ACADS).
- Oxoglutaric acid + L-Leucine <=> L-Glutamic acid + Ketoleucine in the mitochondrion. "Leucine Transaminase, Mitochondrial" (EC 2.6.1.42, 2.6.1.6, 2.6.1.67), encoded by BCAT2.
- NAD + CoA + Ketoleucine => NADH + CO2 + Isovaleryl-CoA in the mitochondrion. 2-Oxoisovalerate Dehydrogenase (Acylating (EC 1.2.1.-, 1.2.1.25), encoded by (DBT) and (BCKDHB and BCKDHA) and (DLD) or (DBT) and (DLD) and (BCKDHB and BCKDHA).
- Isovaleryl-CoA + Ubiquinone-1 => 3-Methylcrotonyl-CoA + QH2 in the mitochondrion. "3-Methylbutanoyl Coenzyme A: (Acceptor) 2, 3-Oxidoreductase Valine, Leucine And Isoleucine Degradation", encoded by ACADM or IVD.
- ATP + Hydrogen carbonate + 3-Methylcrotonyl-CoA => Hydrogen Ion + ADP + Phosphate + 3-Methylglutaconyl-CoA in the mitochondrion. "Methylcrotonoyl Coenzyme A Carboxylase, Mitochondrial" (EC 6.4.1.4), encoded by MCCC1 and MCCC2.
- H2O + 3-Methylglutaconyl-CoA <=> 3-Hydroxy-3-methylglutaryl-CoA in the mitochondrion. "Methylglutaconyl Coenzyme A Hydratase (Reversible), Mitochondrial" (EC 4.2.1.18), encoded by AUH.
- H2O + 3-Methylglutaconyl-CoA => Hydrogen Ion + CoA + 3-Methyl-Glutaconate in the mitochondrion. Formation of 3-Methyl-Glutaconate, no gene assigned.
- Oxoglutaric acid + L-Valine <=> L-Glutamic acid + alpha-Ketoisovaleric acid in the mitochondrion. "Valine Transaminase, Mitochondiral" (EC 2.6.1.42), encoded by BCAT2.
- NAD + CoA + alpha-Ketoisovaleric acid => NADH + CO2 + Isobutyryl-CoA in the mitochondrion. 2-Oxoisovalerate Dehydrogenase (Acylating (EC 1.2.1.25), encoded by (DBT) and (BCKDHB and BCKDHA) and (DLD) or (DBT) and (DLD) and (BCKDHB and BCKDHA).
- FAD + Isobutyryl-CoA => FADH + Methacrylyl-CoA in the mitochondrion. "Acyl Coenzyme A Dehydrogenase (Isobutyryl Coenzyme A), Mitochondrial" (EC 1.3.8.-, 1.3.99.3), encoded by ACADM or ACAD8.
- H2O + Methacrylyl-CoA => 3-Hydroxyisobutyryl Coenzyme A in the mitochondrion. "(S)-3-Hydroxyisobutyryl Coenzyme A Hydro-Lyase Valine, Leucine And Isoleucine Degradation", encoded by HADHA and EHHADH and ECHS1.
- Oxoglutaric acid + L-Leucine <=> L-Glutamic acid + Ketoleucine in the cytosol. Leucine Transaminase (EC 2.6.1.42, 2.6.1.6, 2.6.1.67), encoded by BCAT2.
- Oxoglutaric acid + L-Valine <=> L-Glutamic acid + alpha-Ketoisovaleric acid in the cytosol. Valine Transaminase (EC 2.6.1.42, 2.6.1.6), encoded by BCAT2.
- NAD + (S)-3-Hydroxyisobutyric acid <=> Hydrogen Ion + NADH + 2-Methyl-3-oxopropanoic acid in the mitochondrion. "3-Hydroxyisobutyrate Dehydrogenase, Mitochondrial" (EC 1.1.1.31), encoded by HIBADH.
- NAD + CoA + 2-Methyl-3-oxopropanoic acid => Hydrogen Ion + NADH + R-Methylmalonyl-CoA in the mitochondrion. "Malonate-Semialdehyde Dehydrogenase (Acetylating), Mitochondrial" (EC 1.2.1.18), no gene assigned.
- NAD + 2-Methyl-3-hydroxybutyryl-CoA <=> Hydrogen Ion + NADH + 2-Methylacetoacetyl-CoA in the mitochondrion. "3-Hydroxyacyl Coenzyme A Dehydrogenase (2-Methylacetoacetyl Coenzyme A), Mitochondrial" (EC 1.1.1.178, 1.1.1.35), encoded by HSD17B10 or EHHADH or HADH.
- CoA + 2-Methylacetoacetyl-CoA <=> Acetyl-CoA + Propionyl-CoA in the mitochondrion. "Acetyl Coenzyme A C-Acetyltransferase, Mitochondrial" (EC 2.3.1.16, 2.3.1.9), encoded by ACAT1 or HADHB or ACAA2.
- H2O + Methylmalonyl-CoA <=> Hydrogen Ion + CoA + Methylmalonic acid in the mitochondrion. (S)-Methylmalonyl Coenzyme A Hydrolase (EC 3.1.2.17), no gene assigned.
- H2O + NAD + 2-Methyl-3-oxopropanoic acid <=> 2 Hydrogen Ion + NADH + Methylmalonic acid in the mitochondrion. "(S)-Methylmalonate Semialdehyde:NAD+ Oxidoreductase Valine, Leucine And Isoleucine Degradation" (EC 1.2.1.3), encoded by ALDH3A2 or ALDH2 or ALDH1B1 or ALDH9A1 or ALDH7A1.
- R-Methylmalonyl-CoA <=> Methylmalonyl-CoA in the mitochondrion. Methylmalonyl Coenzyme A Epimerase/Racemase (EC 5.1.99.1), encoded by MCEE.
- R-Methylmalonyl-CoA <=> Succinyl-CoA in the mitochondrion. Methylmalonyl Coenzyme A Mutase (EC 5.4.99.2), encoded by MMUT.
- Acetoacetic acid + Succinyl-CoA => Acetoacetyl-CoA + Succinic acid in the mitochondrion. 3-Oxoacid Coa-Transferase (EC 2.8.3.5), encoded by OXCT1 or OXCT2.
- Oxoglutaric acid + L-Isoleucine <=> L-Glutamic acid + 3-Methyl-2-Oxovaleric Acid in the mitochondrion. "Isoleucine Transaminase, Mitochondrial" (EC 2.6.1.42), encoded by BCAT2.
- NAD + CoA + 3-Methyl-2-Oxovaleric Acid => NADH + CO2 + 2-Methylbutyryl-CoA in the mitochondrion. 2-Oxoisovalerate Dehydrogenase (Acylating (EC 1.2.1.-, 1.2.1.25), encoded by (DBT) and (BCKDHB and BCKDHA) and (DLD) or (DBT) and (DLD) and (BCKDHB and BCKDHA).
- 2-Methylbutyryl-CoA + Ubiquinone-1 => Tiglyl-CoA + QH2 in the mitochondrion. "(S)-2-Methylbutanoyl Coenzyme A:Acceptor 2, 3-Oxidoreductase Valine, Leucine And Isoleucine Degradation", encoded by (ACADM and ACADSB) or (ACADSB and ACADS).
- H2O + Tiglyl-CoA <=> 2-Methyl-3-hydroxybutyryl-CoA in the mitochondrion. "2-Methylprop-2-Enoyl Coenzyme A (2-Methylbut-2-Enoyl Coenzyme A), Mitochondrial" (EC 4.2.1.17), encoded by ECHS1 or (HADHA and HADHB).
- Oxoglutaric acid + L-Valine <=> L-Glutamic acid + alpha-Ketoisovaleric acid in the mitochondrion. "Valine Transaminase, Mitochondiral" (EC 2.6.1.42), encoded by BCAT2.
- NAD + CoA + alpha-Ketoisovaleric acid => NADH + CO2 + Isobutyryl-CoA in the mitochondrion. 2-Oxoisovalerate Dehydrogenase (Acylating (EC 1.2.1.25), encoded by (DBT) and (BCKDHB and BCKDHA) and (DLD) or (DBT) and (DLD) and (BCKDHB and BCKDHA).
- FAD + Isobutyryl-CoA => FADH + Methacrylyl-CoA in the mitochondrion. "Acyl Coenzyme A Dehydrogenase (Isobutyryl Coenzyme A), Mitochondrial" (EC 1.3.8.-, 1.3.99.3), encoded by ACADM or ACAD8.
- H2O + Methacrylyl-CoA => 3-Hydroxyisobutyryl Coenzyme A in the mitochondrion. "(S)-3-Hydroxyisobutyryl Coenzyme A Hydro-Lyase Valine, Leucine And Isoleucine Degradation", encoded by HADHA and EHHADH and ECHS1.
- Isobutyryl-CoA + Ubiquinone-1 => Methacrylyl-CoA + QH2 in the mitochondrion. "2-Methylpropanoyl Coenzyme A:Oxygen 2, 3-Oxidoreductase Valine, Leucine And Isoleucine Degradation", encoded by ACADS.
- NAD + CoA + Ketoleucine => NADH + CO2 + Isovaleryl-CoA in the mitochondrion. 2-Oxoisovalerate Dehydrogenase (Acylating (EC 1.2.1.-, 1.2.1.25), encoded by (DBT) and (BCKDHB and BCKDHA) and (DLD) or (DBT) and (DLD) and (BCKDHB and BCKDHA).
- FAD + Isovaleryl-CoA => FADH + 3-Methylcrotonyl-CoA in the mitochondrion. "Acyl Coenzyme A Dehydrogenase (Isovaleryl Coenzyme A), Mitochondrial" (EC 1.3.8.4, 1.3.8.7, 1.3.99.10), encoded by IVD.
- ATP + Hydrogen carbonate + 3-Methylcrotonyl-CoA => Hydrogen Ion + ADP + Phosphate + 3-Methylglutaconyl-CoA in the mitochondrion. "Methylcrotonoyl Coenzyme A Carboxylase, Mitochondrial" (EC 6.4.1.4), encoded by MCCC1 and MCCC2.